# Metabolic pathways - Aeromonas oralensis (part 6 of 6)
KEGG pathway aoj01100
Organism: Aeromonas oralensis (Prokaryotes > Bacteria > other Gammaproteobacteria > Aeromonas)
Genes are placed on KEGG's reference pathway by orthology. The organism may not use every step.
Only part of this genome's gene assignments is listed here.

Further reactions:
  3-Hydroxypimeloyl-CoA <=> 3-Oxopimeloyl-CoA. 3-Hydroxypimeloyl-CoA + NAD+ <=> 3-Oxopimeloyl-CoA + NADH + H+ (R05305, EC 1.1.1.35). Catalysed by 3-hydroxyacyl-CoA dehydrogenase / enoyl-CoA hydratase / 3-hydroxybutyryl-CoA epimerase: fadJ; 3-hydroxyacyl-CoA dehydrogenase / enoyl-CoA hydratase / 3-hydroxybutyryl-CoA epimerase / enoyl-CoA isomerase: fadB.
  3-Oxopimeloyl-CoA <=> Glutaryl-CoA. 3-Oxopimeloyl-CoA + CoA <=> Glutaryl-CoA + Acetyl-CoA (R05586, EC 2.3.1.16). Catalysed by acetyl-CoA acyltransferase: fadI, fadA.
  HCO3- <=> CO2. HCO3- + H+ <=> CO2 + H2O (R10092, EC 4.2.1.1). Catalysed by carbonic anhydrase: ACPDZI_17495.
  Starch <=> Dextrin. Starch <=> Dextrin + Maltose (R02112, EC 3.2.1.1). Catalysed by alpha-amylase: ACPDZI_05820.
  Maltodextrin <=> Maltose. Maltodextrin + H2O <=> Maltose (R11262, EC 3.2.1.1). Catalysed by alpha-amylase: ACPDZI_05820.
  Maltose <=> D-Glucose. Maltose + H2O <=> 2 D-Glucose (R00028, EC 3.2.1.20). Catalysed by alpha-glucosidase: malZ.
  Maltose <=> D-Glucose. Amylose + n D-Glucose <=> n Maltose (R05196, EC 2.4.1.25). Catalysed by 4-alpha-glucanotransferase: malQ.
  Tetrahydrobiopterin <=> 4a-Hydroxytetrahydrobiopterin. L-Phenylalanine + Tetrahydrobiopterin + Oxygen <=> L-Tyrosine + 4a-Hydroxytetrahydrobiopterin (R07211, EC 1.14.16.1). Catalysed by phenylalanine-4-hydroxylase: phhA.
  Tetrahydrobiopterin <=> 7,8-Dihydrobiopterin. Tetrahydrobiopterin + NADP+ <=> 7,8-Dihydrobiopterin + NADPH + H+ (R11765, EC 1.5.1.3). Catalysed by dihydrofolate reductase: folA.
  O-Acetyl-L-serine <=> S-Sulfo-L-cysteine. O-Acetyl-L-serine + Thiosulfate <=> S-Sulfo-L-cysteine + Acetate (R03132, EC 2.5.1.144). Catalysed by S-sulfo-L-cysteine synthase (O-acetyl-L-serine-dependent): cysM (ACPDZI_07245).
  S-Formylglutathione <=> Formate. S-Formylglutathione + H2O <=> Formate + Glutathione (R00527, EC 3.1.2.12). Catalysed by S-formylglutathione hydrolase: fghA (ACPDZI_00345).
  Trimethylamine <=> Trimethylamine N-oxide. Trimethylamine + 2 Ferricytochrome c + H2O <=> Trimethylamine N-oxide + 2 Ferrocytochrome c + 2 H+ (R02560, EC 1.7.2.3). Catalysed by trimethylamine-N-oxide reductase (cytochrome c): torA (ACPDZI_21100).
  Molybdoenzyme molybdenum cofactor <=> Cytidylyl molybdenum cofactor. Molybdoenzyme molybdenum cofactor + CTP <=> Cytidylyl molybdenum cofactor + Diphosphate (R11582, EC 2.7.7.76). Catalysed by molybdenum cofactor cytidylyltransferase: mocA (ACPDZI_23425).
  Propanoate <=> Propanoyl-CoA. ATP + Propanoate + CoA <=> AMP + Diphosphate + Propanoyl-CoA (R00925, EC 6.2.1.1). Catalysed by acetyl-CoA synthetase: acs.
  D-Tagatose 6-phosphate <=> D-Tagatose 1,6-bisphosphate. D-Tagatose 6-phosphate + ATP <=> D-Tagatose 1,6-bisphosphate + ADP (R03236, EC 2.7.1.11). Catalysed by 6-phosphofructokinase 1: pfkA.
  D-Tagatose 1,6-bisphosphate <=> D-Glyceraldehyde 3-phosphate. D-Tagatose 1,6-bisphosphate <=> Glycerone phosphate + D-Glyceraldehyde 3-phosphate (R01069, EC 4.1.2.40). Catalysed by tagatose 1,6-diphosphate aldolase GatY/KbaY: ACPDZI_03790; D-tagatose-1,6-bisphosphate aldolase subunit GatZ/KbaZ: kbaZ (ACPDZI_03830).
  D-Tagatose 6-phosphate <=> D-Tagatose 1,6-bisphosphate. CTP + D-Tagatose 6-phosphate <=> CDP + D-Tagatose 1,6-bisphosphate (R03237, EC 2.7.1.11). Catalysed by 6-phosphofructokinase 1: pfkA.
  D-Tagatose 6-phosphate <=> D-Tagatose 1,6-bisphosphate. UTP + D-Tagatose 6-phosphate <=> UDP + D-Tagatose 1,6-bisphosphate (R03238, EC 2.7.1.11). Catalysed by 6-phosphofructokinase 1: pfkA.
  D-Tagatose 6-phosphate <=> D-Tagatose 1,6-bisphosphate. ITP + D-Tagatose 6-phosphate <=> IDP + D-Tagatose 1,6-bisphosphate (R03239, EC 2.7.1.11). Catalysed by 6-phosphofructokinase 1: pfkA.
  myo-Inositol 4-phosphate <=> myo-Inositol. myo-Inositol 4-phosphate + H2O <=> myo-Inositol + Orthophosphate (R01186, EC 3.1.3.25). Catalysed by myo-inositol-1(or 4)-monophosphatase: suhB.
  Glycerone <=> Glycerone phosphate. Phosphoenolpyruvate + Glycerone <=> Pyruvate + Glycerone phosphate (R01012, EC 2.7.1.121). Catalysed by phosphoenolpyruvate---glycerone phosphotransferase subunit DhaL: dhaL (ACPDZI_20895); phosphoenolpyruvate---glycerone phosphotransferase subunit DhaM: dhaM (ACPDZI_20890).
  Putrescine <=> N-Acetylputrescine. Acetyl-CoA + Putrescine <=> CoA + N-Acetylputrescine (R01154, EC 2.3.1.57). Catalysed by diamine N-acetyltransferase: speG (ACPDZI_14005).
  3,4-Dihydroxymandelaldehyde <=> 3,4-Dihydroxyphenylethyleneglycol. 3,4-Dihydroxyphenylethyleneglycol + NAD+ <=> 3,4-Dihydroxymandelaldehyde + NADH + H+ (R04880, EC 1.1.1.1). Catalysed by alcohol dehydrogenase: ACPDZI_07255; acetaldehyde dehydrogenase / alcohol dehydrogenase: adhE.
  L-Glutamate 5-semialdehyde <=> L-Glutamate. L-Glutamate 5-semialdehyde + NAD+ + H2O <=> L-Glutamate + NADH + H+ (R00245, EC 1.2.1.88). Catalysed by RHH-type transcriptional regulator, proline utilization regulon repressor / proline dehydrogenase / delta 1-pyrroline-5-carboxylate dehydrogenase: putA.
  3'-Phosphoadenylyl sulfate <=> Adenylyl sulfate. 3'-Phosphoadenylyl sulfate + H2O <=> Adenylyl sulfate + Orthophosphate (R00508, EC 3.1.3.7). Catalysed by 3'(2'), 5'-bisphosphate nucleotidase: cysQ (ACPDZI_02285), cysQ (ACPDZI_18055).
  D-Galactose <=> D-Tagatose (R13545, EC 5.3.1.4). Catalysed by L-arabinose isomerase: araA.
  Lactose <=> alpha-D-Glucose + D-Galactose. Lactose + H2O <=> alpha-D-Glucose + D-Galactose (R01678, EC 3.2.1.23). Catalysed by evolved beta-galactosidase subunit alpha: ebgA (ACPDZI_00305).
  sn-Glycerol 3-phosphate <=> Glycerone phosphate. sn-Glycerol 3-phosphate + NAD+ <=> Glycerone phosphate + NADH + H+ (R00842, EC 1.1.1.94). Catalysed by glycerol-3-phosphate dehydrogenase (NAD(P)+): gpsA (ACPDZI_00785).
  sn-Glycerol 3-phosphate <=> Glycerone phosphate. sn-Glycerol 3-phosphate + NADP+ <=> Glycerone phosphate + NADPH + H+ (R00844, EC 1.1.1.94). Catalysed by glycerol-3-phosphate dehydrogenase (NAD(P)+): gpsA.
  sn-Glycerol 3-phosphate <=> Glycerol. ATP + Glycerol <=> ADP + sn-Glycerol 3-phosphate (R00847, EC 2.7.1.30). Catalysed by glycerol kinase: glpK (ACPDZI_08210).
  sn-Glycerol 3-phosphate <=> Glycerone phosphate. sn-Glycerol 3-phosphate + FAD <=> Glycerone phosphate + FADH2 (R00848, EC 1.1.5.3). Catalysed by glycerol-3-phosphate dehydrogenase: glpD (ACPDZI_08235), glpA (ACPDZI_12160); glycerol-3-phosphate dehydrogenase subunit B: glpB (ACPDZI_12165).
  N-Acetyl-D-glucosamine 6-phosphate <=> D-Glucosamine 6-phosphate. N-Acetyl-D-glucosamine 6-phosphate + H2O <=> D-Glucosamine 6-phosphate + Acetate (R02059, EC 3.5.1.25). Catalysed by N-acetylglucosamine-6-phosphate deacetylase: nagA (ACPDZI_07355).
  N-Acetyl-D-glucosamine 6-phosphate <=> N-Acetylmuramic acid 6-phosphate. (R)-Lactate + N-Acetyl-D-glucosamine 6-phosphate <=> N-Acetylmuramic acid 6-phosphate + H2O (R08555, EC 4.2.1.126). Catalysed by N-acetylmuramic acid 6-phosphate etherase: murQ (ACPDZI_01405).
  CDP-diacylglycerol <=> Phosphatidylglycerophosphate. CDP-diacylglycerol + sn-Glycerol 3-phosphate <=> CMP + Phosphatidylglycerophosphate (R01801, EC 2.7.8.5). Catalysed by CDP-diacylglycerol---glycerol-3-phosphate 3-phosphatidyltransferase: pgsA (ACPDZI_14340).
  Phosphatidylglycerophosphate <=> Phosphatidylglycerol. Phosphatidylglycerophosphate + H2O <=> Phosphatidylglycerol + Orthophosphate (R02029, EC 3.1.3.27). Catalysed by phosphatidylglycerophosphatase B: ACPDZI_13815.
  Cardiolipin <=> Phosphatidylglycerol. 2 Phosphatidylglycerol <=> Cardiolipin + Glycerol (R07390, EC 2.7.8.-). Catalysed by cardiolipin synthase A/B: cls (ACPDZI_06280).
  D-Glucose 6-phosphate <=> D-Glucose. ATP + D-Glucose <=> ADP + D-Glucose 6-phosphate (R00299, EC 2.7.1.2). Catalysed by glucokinase: glk.
  D-Glucose 6-phosphate <=> D-Fructose 6-phosphate (R00771, EC 5.3.1.9). Catalysed by glucose-6-phosphate isomerase: pgi.
  Glutathione <=> Cys-Gly. Glutathione + H2O <=> Cys-Gly + L-Glutamate (R00494, EC 3.4.19.13). Catalysed by gamma-glutamyltranspeptidase / glutathione hydrolase: ggt (ACPDZI_15635).
  Cys-Gly <=> Glycine + L-Cysteine. Cys-Gly + H2O <=> L-Cysteine + Glycine (R00899, EC 3.4.11.1, 3.4.11.23). Catalysed by leucyl aminopeptidase: ACPDZI_11765, pepA (ACPDZI_19100); PepB aminopeptidase: pepB (ACPDZI_08785).
  Glutathione <=> (5-L-Glutamyl)-L-amino acid. Glutathione + L-Amino acid <=> Cys-Gly + (5-L-Glutamyl)-L-amino acid (R01262, EC 2.3.2.2). Catalysed by gamma-glutamyltranspeptidase / glutathione hydrolase: ggt.
  R-S-Glutathione <=> R-S-Cysteinylglycine. R-S-Glutathione + H2O <=> R-S-Cysteinylglycine + L-Glutamate (R03916, EC 2.3.2.2). Catalysed by gamma-glutamyltranspeptidase / glutathione hydrolase: ggt.
  R-S-Cysteinylglycine <=> S-Substituted L-cysteine. R-S-Cysteinylglycine + H2O <=> S-Substituted L-cysteine + Glycine (R04951, EC 3.4.11.1, 3.4.11.23). Catalysed by leucyl aminopeptidase: ACPDZI_11765, pepA; PepB aminopeptidase: pepB.
  Glutathione disulfide <=> Glutathione. 2 Glutathione + NADP+ <=> Glutathione disulfide + NADPH + H+ (R00115, EC 1.8.1.7). Catalysed by glutathione reductase (NADPH): gorA (ACPDZI_22510).
  Glutathione disulfide <=> Glutathione. 2 Glutathione + ROOH <=> Glutathione disulfide + H2O + ROH (R12578, EC 1.11.1.27). Catalysed by glutaredoxin/glutathione-dependent peroxiredoxin: ACPDZI_06085.
  Tetrathionate <=> Thiosulfate. Tetrathionate + 2 e- <=> 2 Thiosulfate (R10150). Catalysed by tetrathionate reductase subunit C: nrfD (ACPDZI_23560).
  L-Asparagine <=> L-Aspartate. ATP + L-Aspartate + Ammonia <=> AMP + Diphosphate + L-Asparagine (R00483, EC 6.3.1.1). Catalysed by aspartate--ammonia ligase: asnA (ACPDZI_21195).
  L-Asparagine <=> L-Aspartate. L-Asparagine + H2O <=> L-Aspartate + Ammonia (R00485, EC 3.5.1.1). Catalysed by L-asparaginase: ansA (ACPDZI_17290), ansB (ACPDZI_19740).
  L-Asparagine <=> L-Aspartate. ATP + L-Aspartate + L-Glutamine + H2O <=> AMP + Diphosphate + L-Asparagine + L-Glutamate (R00578, EC 6.3.5.4). Catalysed by asparagine synthase (glutamine-hydrolysing): asnB (ACPDZI_13480).
  ITP <=> IMP. ITP + H2O <=> IMP + Diphosphate (R00720, EC 3.6.1.66). Catalysed by XTP/dITP diphosphohydrolase: rdgB; nucleoside triphosphate diphosphatase: mazG.
  ITP <=> IDP. ATP + IDP <=> ADP + ITP (R00722, EC 2.7.4.6). Catalysed by nucleoside-diphosphate kinase: ndk.
  Ethanol <=> Acetaldehyde. Ethanol + NAD+ <=> Acetaldehyde + NADH + H+ (R00754, EC 1.1.1.1). Catalysed by alcohol dehydrogenase: ACPDZI_07255; acetaldehyde dehydrogenase / alcohol dehydrogenase: adhE.
  Maltose 6'-phosphate <=> D-Glucose 6-phosphate. H2O + Maltose 6'-phosphate <=> D-Glucose + D-Glucose 6-phosphate (R00838, EC 3.2.1.122). Catalysed by maltose-6'-phosphate glucosidase: ACPDZI_23030.
  D-Ribose <=> D-Ribose 5-phosphate. ATP + D-Ribose <=> ADP + D-Ribose 5-phosphate (R01051, EC 2.7.1.15). Catalysed by ribokinase: rbsK (ACPDZI_11355).
  ADP-ribose <=> D-Ribose 5-phosphate. ADP-ribose + H2O <=> AMP + D-Ribose 5-phosphate (R01054, EC 3.6.1.13, 3.6.1.-). Catalysed by ADP-ribose diphosphatase: nudF (ACPDZI_19430); ADP compounds hydrolase: nudE (ACPDZI_02280).
  Histamine <=> L-Histidine. L-Histidine <=> Histamine + CO2 (R01167, EC 4.1.1.22). Catalysed by histidine decarboxylase: ACPDZI_21985.
  Butanal <=> Butanoyl-CoA. Butanal + CoA + NAD+ <=> Butanoyl-CoA + NADH + H+ (R01172, EC 1.2.1.10). Catalysed by acetaldehyde dehydrogenase / alcohol dehydrogenase: adhE.
  Deoxycytidine <=> dCMP. dCMP + H2O <=> Deoxycytidine + Orthophosphate (R01664, EC 3.1.3.5, 3.1.3.89). Catalysed by 5'-nucleotidase: ACPDZI_13465; 5'/3'-nucleotidase: surE; 5'-deoxynucleotidase: yfbR.
  Pyridoxal <=> Pyridoxamine. Pyridoxamine + H2O + Oxygen <=> Pyridoxal + Ammonia + Hydrogen peroxide (R01710, EC 1.4.3.5). Catalysed by pyridoxamine 5'-phosphate oxidase: pdxH.
  Pyridoxal <=> Pyridoxine. Pyridoxine + Oxygen <=> Pyridoxal + Hydrogen peroxide (R01711, EC 1.4.3.5). Catalysed by pyridoxamine 5'-phosphate oxidase: pdxH.
  O-Acetyl-L-homoserine <=> L-Homoserine. Acetyl-CoA + L-Homoserine <=> CoA + O-Acetyl-L-homoserine (R01776, EC 2.3.1.31). Catalysed by homoserine O-succinyltransferase/O-acetyltransferase: metA.
  D-Glucosamine <=> D-Glucosamine 6-phosphate. ATP + D-Glucosamine <=> ADP + D-Glucosamine 6-phosphate (R01961, EC 2.7.1.8). Catalysed by glucosamine kinase: ACPDZI_15895.
  O-Acetyl-L-homoserine <=> L-Homocysteine. O-Acetyl-L-homoserine + Thiosulfate + Thioredoxin + H+ <=> L-Homocysteine + Sulfite + Thioredoxin disulfide + Acetate (R02026). Catalysed by cystathionine gamma-synthase: metB.
  Mannitol <=> D-Mannitol 1-phosphate. D-Mannitol 1-phosphate + H2O <=> Mannitol + Orthophosphate (R02167, EC 3.1.3.22). Catalysed by mannitol-1-/sugar-/sorbitol-6-/2-deoxyglucose-6-phosphatase: hxpB (ACPDZI_10305).
  Nicotinamide-beta-riboside <=> Nicotinamide. Nicotinamide-beta-riboside + Orthophosphate <=> Nicotinamide + alpha-D-Ribose 1-phosphate (R02294, EC 2.4.2.1). Catalysed by purine-nucleoside phosphorylase: xapA; purine-nucleoside phosphorylase: deoD.
  Nicotinamide-beta-riboside <=> Nicotinamide D-ribonucleotide. Nicotinamide D-ribonucleotide + H2O <=> Nicotinamide-beta-riboside + Orthophosphate (R02323, EC 3.1.3.5). Catalysed by 5'-nucleotidase: ACPDZI_13465; 5'/3'-nucleotidase: surE.
  Nicotinamide D-ribonucleotide <=> NAD+. NAD+ + H2O <=> AMP + Nicotinamide D-ribonucleotide (R00103, EC 3.6.1.22, 3.6.1.9). Catalysed by NAD+ diphosphatase: nudC; nucleoside triphosphate diphosphatase: mazG.
  Nicotinamide D-ribonucleotide <=> NAD+. ATP + Nicotinamide D-ribonucleotide <=> Diphosphate + NAD+ (R00137, EC 2.7.7.18). Catalysed by nicotinate-nucleotide adenylyltransferase: nadD.
  Deoxycytidine <=> Deoxyuridine. Deoxycytidine + H2O <=> Deoxyuridine + Ammonia (R02485, EC 3.5.4.5). Catalysed by cytidine deaminase: cdd.
  Deoxyuridine <=> dUMP. dUMP + H2O <=> Deoxyuridine + Orthophosphate (R02102, EC 3.1.3.5, 3.1.3.89). Catalysed by 5'-nucleotidase: ACPDZI_13465; 5'/3'-nucleotidase: surE; 5'-deoxynucleotidase: yfbR.
  Deoxyuridine <=> Uracil. Deoxyuridine + Orthophosphate <=> Uracil + 2-Deoxy-D-ribose 1-phosphate (R02484, EC 2.4.2.4, 2.4.2.1). Catalysed by thymidine phosphorylase: deoA; purine-nucleoside phosphorylase: xapA; purine-nucleoside phosphorylase: deoD.
  beta-D-Fructose 6-phosphate <=> alpha-D-Glucose 6-phosphate. alpha-D-Glucose 6-phosphate <=> beta-D-Fructose 6-phosphate (R02740, EC 5.3.1.9). Catalysed by glucose-6-phosphate isomerase: pgi.
  2-Deoxy-D-ribose 5-phosphate <=> D-Glyceraldehyde 3-phosphate. 2-Deoxy-D-ribose 5-phosphate <=> D-Glyceraldehyde 3-phosphate + Acetaldehyde (R01066, EC 4.1.2.4). Catalysed by deoxyribose-phosphate aldolase: deoC (ACPDZI_04630), deoC (ACPDZI_19040).
  2-Deoxy-D-ribose 5-phosphate <=> Deoxyribose. 2-Deoxy-D-ribose 5-phosphate + ADP <=> Deoxyribose + ATP (R02750, EC 2.7.1.15). Catalysed by ribokinase: rbsK.
  3-Oxoacyl-[acyl-carrier protein] <=> (3R)-3-Hydroxyacyl-[acyl-carrier protein]. (3R)-3-Hydroxyacyl-[acyl-carrier protein] + NADP+ <=> 3-Oxoacyl-[acyl-carrier protein] + NADPH + H+ (R02767, EC 1.1.1.100). Catalysed by 3-oxoacyl-[acyl-carrier protein] reductase: fabG.
  (3R)-3-Hydroxyacyl-[acyl-carrier protein] <=> trans-2,3-Dehydroacyl-[acyl-carrier protein]. (3R)-3-Hydroxyacyl-[acyl-carrier protein] <=> trans-2,3-Dehydroacyl-[acyl-carrier protein] + H2O (R10208, EC 4.2.1.59). Catalysed by 3-hydroxyacyl-[acyl-carrier protein] dehydratase / trans-2-decenoyl-[acyl-carrier protein] isomerase: fabA.
  UDP-N-acetylmuramoyl-L-alanine <=> UDP-N-acetylmuramoyl-L-alanyl-D-glutamate. ATP + UDP-N-acetylmuramoyl-L-alanine + D-Glutamate <=> ADP + Orthophosphate + UDP-N-acetylmuramoyl-L-alanyl-D-glutamate (R02783, EC 6.3.2.9). Catalysed by UDP-N-acetylmuramoylalanine--D-glutamate ligase: murD (ACPDZI_20030).
  UDP-N-acetylmuramoyl-L-alanyl-gamma-D-glutamyl-L-lysine <=> UDPMurNAc(oyl-L-Ala-D-gamma-Glu-L-Lys-D-Ala-D-Ala). ATP + UDP-N-acetylmuramoyl-L-alanyl-gamma-D-glutamyl-L-lysine + D-Alanyl-D-alanine <=> ADP + Orthophosphate + UDPMurNAc(oyl-L-Ala-D-gamma-Glu-L-Lys-D-Ala-D-Ala) (R04573, EC 6.3.2.10). Catalysed by UDP-N-acetylmuramoyl-tripeptide--D-alanyl-D-alanine ligase: murF.
  UDPMurNAc(oyl-L-Ala-D-gamma-Glu-L-Lys-D-Ala-D-Ala) <=> MurAc(oyl-L-Ala-D-gamma-Glu-L-Lys-D-Ala-D-Ala)-diphospho-undecaprenol. UDPMurNAc(oyl-L-Ala-D-gamma-Glu-L-Lys-D-Ala-D-Ala) + di-trans,poly-cis-Undecaprenyl phosphate <=> UMP + MurAc(oyl-L-Ala-D-gamma-Glu-L-Lys-D-Ala-D-Ala)-diphospho-undecaprenol (R05629, EC 2.7.8.13). Catalysed by phospho-N-acetylmuramoyl-pentapeptide-transferase: mraY.
  MurAc(oyl-L-Ala-D-gamma-Glu-L-Lys-D-Ala-D-Ala)-diphospho-undecaprenol <=> Undecaprenyl-diphospho-N-acetylmuramoyl-(N-acetylglucosamine)-L-alanyl-gamma-D-glutamyl-L-lysyl-D-alanyl-D-alanine. MurAc(oyl-L-Ala-D-gamma-Glu-L-Lys-D-Ala-D-Ala)-diphospho-undecaprenol + UDP-N-acetyl-alpha-D-glucosamine <=> Undecaprenyl-diphospho-N-acetylmuramoyl-(N-acetylglucosamine)-L-alanyl-gamma-D-glutamyl-L-lysyl-D-alanyl-D-alanine + UDP (R05662, EC 2.4.1.227). Catalysed by UDP-N-acetylglucosamine--N-acetylmuramyl-(pentapeptide) pyrophosphoryl-undecaprenol N-acetylglucosamine transferase: murG.
  XTP <=> Xanthosine 5'-phosphate. XTP + H2O <=> Xanthosine 5'-phosphate + Diphosphate (R02720, EC 3.6.1.66). Catalysed by XTP/dITP diphosphohydrolase: rdgB.
  Pantetheine <=> Pantetheine 4'-phosphate. ATP + Pantetheine <=> ADP + Pantetheine 4'-phosphate (R02971, EC 2.7.1.33). Catalysed by type I pantothenate kinase: coaA.
  O-Acetyl-L-homoserine <=> L-Cystathionine. O-Acetyl-L-homoserine + L-Cysteine <=> L-Cystathionine + Acetate (R03217, EC 2.5.1.48). Catalysed by cystathionine gamma-synthase: metB.
  2',3'-Cyclic AMP <=> 3'-AMP. 2',3'-Cyclic AMP + H2O <=> 3'-AMP (R03537, EC 3.1.4.16). Catalysed by 2',3'-cyclic-nucleotide 2'-phosphodiesterase / 3'-nucleotidase: ACPDZI_02150.
  3'-AMP <=> Adenosine. 3'-AMP + H2O <=> Adenosine + Orthophosphate (R01562, EC 3.1.3.6). Catalysed by 2',3'-cyclic-nucleotide 2'-phosphodiesterase / 3'-nucleotidase: ACPDZI_02150; 5'/3'-nucleotidase: surE.
  2',3'-Cyclic UMP <=> 3'-UMP. 2',3'-Cyclic UMP + H2O <=> 3'-UMP (R03538, EC 3.1.4.16). Catalysed by 2',3'-cyclic-nucleotide 2'-phosphodiesterase / 3'-nucleotidase: ACPDZI_02150.
  3'-UMP <=> Uridine. 3'-UMP + H2O <=> Uridine + Orthophosphate (R01877, EC 3.1.3.6). Catalysed by 2',3'-cyclic-nucleotide 2'-phosphodiesterase / 3'-nucleotidase: ACPDZI_02150; 5'/3'-nucleotidase: surE.
  Carbamate <=> Carbamoyl phosphate. ATP + Carbamate <=> ADP + Carbamoyl phosphate (R01395, EC 6.3.5.5). Catalysed by carbamoyl-phosphate synthase large subunit: carB; carbamoyl-phosphate synthase small subunit: carA.
  L-Selenocysteine <=> L-Alanine + Hydrogen selenide. L-Selenocysteine + Reduced acceptor <=> Hydrogen selenide + L-Alanine + Acceptor (R03599, EC 4.4.1.16). Catalysed by cysteine desulfurase / selenocysteine lyase: ACPDZI_22175.
  Hydrogen selenide <=> Selenophosphoric acid. ATP + Hydrogen selenide + H2O <=> AMP + Selenophosphoric acid + Orthophosphate (R03595, EC 2.7.9.3). Catalysed by selenide, water dikinase: selD (ACPDZI_10855).
  Selenophosphoric acid <=> L-Selenocysteinyl-tRNA(Sec). L-Seryl-tRNA(Sec) + Selenophosphoric acid <=> L-Selenocysteinyl-tRNA(Sec) + Orthophosphate (R08219, EC 2.9.1.1). Catalysed by L-seryl-tRNA(Ser) seleniumtransferase: ACPDZI_20420.
  Glutaminyl-tRNA <=> L-Glutamine. ATP + L-Glutamine + tRNA(Gln) <=> AMP + Diphosphate + Glutaminyl-tRNA (R03652, EC 6.1.1.18). Catalysed by glutaminyl-tRNA synthetase: glnS (ACPDZI_07375).
  2',3'-Cyclic CMP <=> 3'-CMP. 2',3'-Cyclic CMP + H2O <=> 3'-CMP (R03929, EC 3.1.4.16). Catalysed by 2',3'-cyclic-nucleotide 2'-phosphodiesterase / 3'-nucleotidase: ACPDZI_02150.
  3'-CMP <=> Cytidine. 3'-CMP + H2O <=> Cytidine + Orthophosphate (R02370, EC 3.1.3.6). Catalysed by 2',3'-cyclic-nucleotide 2'-phosphodiesterase / 3'-nucleotidase: ACPDZI_02150; 5'/3'-nucleotidase: surE.
  3-Hydroxyisovaleryl-CoA <=> 3-Methylcrotonyl-CoA. 3-Hydroxyisovaleryl-CoA <=> 3-Methylcrotonyl-CoA + H2O (R04137, EC 4.2.1.17). Catalysed by 3-hydroxyacyl-CoA dehydrogenase / enoyl-CoA hydratase / 3-hydroxybutyryl-CoA epimerase: fadJ; 3-hydroxyacyl-CoA dehydrogenase / enoyl-CoA hydratase / 3-hydroxybutyryl-CoA epimerase / enoyl-CoA isomerase: fadB.
  2-Aminoethylphosphonate <=> Phosphonoacetaldehyde. 2-Aminoethylphosphonate + Pyruvate <=> Phosphonoacetaldehyde + L-Alanine (R04152, EC 2.6.1.37). Catalysed by 2-aminoethylphosphonate-pyruvate transaminase: phnW (ACPDZI_09770).
  (2S,3S)-3-Hydroxy-2-methylbutanoyl-CoA <=> 2-Methylacetoacetyl-CoA. (2S,3S)-3-Hydroxy-2-methylbutanoyl-CoA + NAD+ <=> 2-Methylacetoacetyl-CoA + NADH + H+ (R04203, EC 1.1.1.35). Catalysed by 3-hydroxyacyl-CoA dehydrogenase / enoyl-CoA hydratase / 3-hydroxybutyryl-CoA epimerase: fadJ; 3-hydroxyacyl-CoA dehydrogenase / enoyl-CoA hydratase / 3-hydroxybutyryl-CoA epimerase / enoyl-CoA isomerase: fadB.
  (2S,3S)-3-Hydroxy-2-methylbutanoyl-CoA <=> 2-Methylbut-2-enoyl-CoA. (2S,3S)-3-Hydroxy-2-methylbutanoyl-CoA <=> 2-Methylbut-2-enoyl-CoA + H2O (R04204, EC 4.2.1.17). Catalysed by 3-hydroxyacyl-CoA dehydrogenase / enoyl-CoA hydratase / 3-hydroxybutyryl-CoA epimerase: fadJ; 3-hydroxyacyl-CoA dehydrogenase / enoyl-CoA hydratase / 3-hydroxybutyryl-CoA epimerase / enoyl-CoA isomerase: fadB.
  L-Selenocysteine <=> L-Selenocystathionine. O-Phosphorylhomoserine + L-Selenocysteine <=> L-Selenocystathionine + Orthophosphate (R04944, EC 2.5.1.48). Catalysed by cystathionine gamma-synthase: metB.
  Selenohomocysteine <=> L-Selenomethionine. Selenohomocysteine + 5-Methyltetrahydropteroyltri-L-glutamate <=> L-Selenomethionine + Tetrahydropteroyltri-L-glutamate (R09365, EC 2.1.1.14). Catalysed by 5-methyltetrahydropteroyltriglutamate--homocysteine methyltransferase: metE.
  L-Selenocysteine <=> L-Selenocystathionine. O-Succinyl-L-homoserine + L-Selenocysteine <=> L-Selenocystathionine + Succinate (R04946, EC 2.5.1.48). Catalysed by cystathionine gamma-synthase: metB.
  2',3'-Cyclic GMP <=> Guanosine 3'-phosphate. 2',3'-Cyclic GMP + H2O <=> Guanosine 3'-phosphate (R05135, EC 3.1.4.16). Catalysed by 2',3'-cyclic-nucleotide 2'-phosphodiesterase / 3'-nucleotidase: ACPDZI_02150.
  Guanosine 3'-phosphate <=> Guanosine. Guanosine 3'-phosphate + H2O <=> Guanosine + Orthophosphate (R02148, EC 3.1.3.6). Catalysed by 2',3'-cyclic-nucleotide 2'-phosphodiesterase / 3'-nucleotidase: ACPDZI_02150; 5'/3'-nucleotidase: surE.
  trans-3-Chloroallyl aldehyde <=> trans-3-Chloro-2-propene-1-ol. trans-3-Chloro-2-propene-1-ol + NAD+ <=> trans-3-Chloroallyl aldehyde + NADH + H+ (R05233, EC 1.1.1.1). Catalysed by alcohol dehydrogenase: ACPDZI_07255; acetaldehyde dehydrogenase / alcohol dehydrogenase: adhE.
  cis-3-Chloroallyl aldehyde <=> cis-3-Chloro-2-propene-1-ol. cis-3-Chloro-2-propene-1-ol + NAD+ <=> cis-3-Chloroallyl aldehyde + NADH + H+ (R05234, EC 1.1.1.1). Catalysed by alcohol dehydrogenase: ACPDZI_07255; acetaldehyde dehydrogenase / alcohol dehydrogenase: adhE.
  Reduced riboflavin <=> Riboflavin. Reduced riboflavin + NADP+ <=> Riboflavin + NADPH + H+ (R05707, EC 1.5.1.41). Catalysed by NAD(P)H-flavin reductase: fre.
  L-Allothreonine <=> Glycine. L-Allothreonine <=> Glycine + Acetaldehyde (R06171, EC 4.1.2.49). Catalysed by L-allo-threonine aldolase: ltaE (ACPDZI_09000).
  N-Acetyl-D-galactosamine <=> N-Acetyl-D-galactosamine 6-phosphate. N-Acetyl-D-galactosamine + Protein N(pi)-phospho-L-histidine <=> N-Acetyl-D-galactosamine 6-phosphate + Protein histidine (R08366, EC 2.7.1.-). Catalysed by N-acetylgalactosamine PTS system EIIA component: agaF (ACPDZI_03805); N-acetylgalactosamine PTS system EIIB component: agaV (ACPDZI_03820); N-acetylgalactosamine PTS system EIIC component: agaW (ACPDZI_03815); N-acetylgalactosamine PTS system EIID component: agaE (ACPDZI_03810).
  D-Galactosamine <=> D-Galactosamine 6-phosphate. D-Galactosamine + Protein N(pi)-phospho-L-histidine <=> D-Galactosamine 6-phosphate + Protein histidine (R08367, EC 2.7.1.-). Catalysed by N-acetylgalactosamine PTS system EIIA component: agaF.
  Reduced riboflavin <=> Riboflavin. Reduced riboflavin + NAD+ <=> Riboflavin + NADH + H+ (R09750, EC 1.5.1.41). Catalysed by NAD(P)H-flavin reductase: fre.
  (S)-2-Aminobutanoate <=> gamma-L-Glutamyl-L-2-aminobutyrate. ATP + L-Glutamate + (S)-2-Aminobutanoate <=> ADP + Orthophosphate + gamma-L-Glutamyl-L-2-aminobutyrate (R10993, EC 6.3.2.2). Catalysed by glutamate---cysteine ligase: gshA.
  gamma-L-Glutamyl-L-2-aminobutyrate <=> Ophthalmate. ATP + gamma-L-Glutamyl-L-2-aminobutyrate + Glycine <=> ADP + Orthophosphate + Ophthalmate (R10994, EC 6.3.2.3). Catalysed by glutathione synthase: gshB.
  H. pylori KDO2-lipid IVA <=> Stearoyl-KDO2-lipid IVA. Octadecanoyl-[acyl-carrier protein] + H. pylori KDO2-lipid IVA <=> Stearoyl-KDO2-lipid IVA + Acyl-carrier protein (R12193, EC 2.3.1.-). Catalysed by Kdo2-lipid IVA lauroyltransferase/acyltransferase: lpxL.
  Acyl-[acyl-carrier protein] <=> Acyl phosphate. Acyl-[acyl-carrier protein] + Orthophosphate <=> Acyl phosphate + Acyl-carrier protein (R12240, EC 2.3.1.274). Catalysed by phosphate acyltransferase: plsX (ACPDZI_10965).
  Acyl-[acyl-carrier protein] + Malonyl-[acyl-carrier protein] <=> 3-Oxoacyl-[acyl-carrier protein] + CO2 + Acyl-carrier protein (R02768, EC 2.3.1.41). Catalysed by 3-oxoacyl-[acyl-carrier-protein] synthase I: fabB.

Other genes on the map:
  ccoN (ACPDZI_11265): cytochrome c oxidase cbb3-type subunit I [K00404; EC 7.1.1.9]
  ccoO (ACPDZI_11270): cytochrome c oxidase cbb3-type subunit II [K00405]
  ccoP (ACPDZI_11280): cytochrome c oxidase cbb3-type subunit III [K00406]
  ACPDZI_11275: CcoQ/FixQ family Cbb3-type cytochrome c oxidase assembly chaperone [K00407]
  petA (ACPDZI_20355): ubiquinol-cytochrome c reductase iron-sulfur subunit [K00411; EC 7.1.1.8]
  ACPDZI_20350: cytochrome b [K00412]
  cydX (ACPDZI_08165): cytochrome bd-I ubiquinol oxidase subunit X [K00424; EC 7.1.1.7]
  cydX (ACPDZI_18805): cytochrome bd-I ubiquinol oxidase subunit X [K00424; EC 7.1.1.7]
  atpB (ACPDZI_22705): F-type H+-transporting ATPase subunit a [K02108]
  atpF (ACPDZI_22715): F-type H+-transporting ATPase subunit b [K02109]
  atpE (ACPDZI_22710): F-type H+-transporting ATPase subunit c [K02110]
  atpA (ACPDZI_22725): F-type H+/Na+-transporting ATPase subunit alpha [K02111; EC 7.1.2.2, 7.2.2.1]
  atpD (ACPDZI_22735): F-type H+/Na+-transporting ATPase subunit beta [K02112; EC 7.1.2.2, 7.2.2.1]
  atpH (ACPDZI_22720): F-type H+-transporting ATPase subunit delta [K02113]
  atpG (ACPDZI_22730): F-type H+-transporting ATPase subunit gamma [K02115]
  waaF (ACPDZI_00125): lipopolysaccharide heptosyltransferase II [K02843; EC 2.4.99.24]
  ACPDZI_22120: glycosyltransferase family 9 protein [K02849; EC 2.4.99.25]
  mtgA (ACPDZI_10365): peptidoglycan glycosyltransferase [K03814; EC 2.4.99.28]
  pbpC (ACPDZI_08440): penicillin-binding protein 1C [K05367; EC 2.4.99.28]
  mrdA (ACPDZI_16690): penicillin-binding protein 2 [K05515; EC 3.4.16.4]

Modules complete in this genome:
  Valine/isoleucine biosynthesis, pyruvate => valine / 2-oxobutanoate => isoleucine (M00019)
  Cysteine biosynthesis, serine => cysteine (M00021)
  Shikimate pathway, phosphoenolpyruvate + erythrose-4P => chorismate (M00022)
  Tryptophan biosynthesis, chorismate => tryptophan (M00023)
  Phenylalanine biosynthesis, chorismate => phenylpyruvate => phenylalanine (M00024)
  Tyrosine biosynthesis, chorismate => HPP => tyrosine (M00025)
  De novo purine biosynthesis, PRPP + glutamine => IMP (M00048)
  Adenine ribonucleotide biosynthesis, IMP => ADP,ATP (M00049)
  Pyrimidine ribonucleotide biosynthesis, UMP => UDP/UTP,CDP/CTP (M00052)
  Cytochrome c oxidase, cbb3-type (M00156)
  Leucine degradation, leucine => acetoacetate + acetyl-CoA (M00036)
  beta-Oxidation, acyl-CoA synthesis (M00086)
  CMP-KDO biosynthesis, ribulose-5P => CMP-KDO (M00063)
  ADP-LDmanHep biosynthesis, sedoheptulose-7P => ADP-LDmanHep (M00064)
  Succinate dehydrogenase, prokaryotes (M00149)
  Citrate cycle, first carbon oxidation, oxaloacetate => 2-oxoglutarate (M00010)
  Citrate cycle, second carbon oxidation, 2-oxoglutarate => oxaloacetate (M00011)
  Glyoxylate cycle (M00012)
  Glycolysis, core module involving three-carbon compounds (M00002)
  Gluconeogenesis, oxaloacetate => fructose-6P (M00003)
  PRPP biosynthesis, ribose-5P => PRPP (M00005)
  Glycolysis (Embden-Meyerhof pathway), glucose => pyruvate (M00001)
  Menaquinone biosynthesis, chorismate (+ polyprenyl-PP) => menaquinol (M00116)
  Ubiquinone biosynthesis, prokaryotes, chorismate (+ polyprenyl-PP) => ubiquinol (M00117)
  Glutathione biosynthesis, glutamate => glutathione (M00118)
  Pentose phosphate pathway, non-oxidative phase, fructose-6P => ribose-5P (M00007)
  Lysine biosynthesis, succinyl-DAP pathway, aspartate => lysine (M00016)
  Coenzyme A biosynthesis, pantothenate => CoA (M00120)
  Heme biosynthesis, plants and bacteria, glutamate => heme (M00121)
  Biotin biosynthesis, pimeloyl-ACP/CoA => biotin (M00123)
  Assimilatory sulfate reduction, sulfate => H2S (M00176)
  Cytochrome bc1 complex respiratory unit (M00151)
  Glycine cleavage system (M00621)
  Galactose degradation, Leloir pathway, galactose => alpha-D-glucose-1P (M00632)
  UDP-Gal biosynthesis, Gal => UDP-Gal (M00554)
  F-type ATPase, prokaryotes and chloroplasts (M00157)
  Phosphate acetyltransferase-acetate kinase pathway, acetyl-CoA => acetate (M00579)
  Leucine biosynthesis, 2-oxoisovalerate => 2-oxoisocaproate (M00432)
  Fatty acid biosynthesis, elongation (M00083)
  CAM (Crassulacean acid metabolism), dark (M00168)
  Pyruvate oxidation, pyruvate => acetyl-CoA (M00307)
  beta-Oxidation (M00087)
  Phosphatidylethanolamine (PE) biosynthesis, PA => PS => PE (M00093)
  dTDP-L-Rha biosynthesis, Glc-1P => dTDP-L-Rha (M00793)
  Glycogen biosynthesis, glucose-1P => glycogen/starch (M00854)
  Pyrimidine deoxyribonucleotide biosynthesis, UDP => dTTP (M00938)
  Proline degradation, proline => glutamate (M00970)
  Guanine ribonucleotide degradation, GMP => Urate (M00959)
  UDP-GlcNAc biosynthesis, prokaryotes, Fru-6P => UDP-GlcNAc (M00909)
  Adenine ribonucleotide degradation, AMP => Urate (M00958)
  UDP-MurNAc biosynthesis, Fru-6P => UDP-MurNAc (M00995)
  UDP-GlcA/GalA biosynthesis, UDP-Glc => UDP-GlcA => UDP-GalA (M00999)
  Methylcitrate cycle (M00982)
  GDP-Man biosynthesis, Fru-6P => GDP-Man (M01000)
